AGORA2 Escherichia coli KTE176: Drug metabolism
Organism: Escherichia coli KTE176
182 reactions and 4 genes.

1. 1-hydroxy S-ibuprofen beta-glucuronidase (1HIBUP_S_GLCAASE)
   1-hydroxy S-ibuprofen-glucuronide + Water => 1-hydroxy S-ibuprofen + D-glucuronate + proton  (cytosol)
   Genes: 1169401.3.1672_56.peg

2. 1-OH-midazolam-glucuronide beta-glucuronidase (1HMDGLUC_GLCAASE)
   1-OH-midazolam-glucuronide + Water => 1-OH-midazolam + D-glucuronate  (cytosol)
   Genes: 1169401.3.1672_56.peg

3. 2-hydroxy-atorvastatin-acyl-glucuronide beta-glucuronidase (2HATVACIDGLUC_GLCAASE)
   2-hydroxy-atorvastatin-acyl-glucuronide + Water => 2-hydroxy-atorvastatin-acid / ortho-hydroxy-atorvastatin acid + D-glucuronate + proton  (cytosol)
   Genes: 1169401.3.1672_56.peg

4. 2-hydroxy-atorvastatin-lactone-glucuronide beta-glucuronidase (2HATVLACGLUC_GLCAASE)
   2-hydroxy-atorvastatin-lactone-glucuronide + Water => 2-hydroxy-atorvastatin-lactone / ortho-hydroxy-atorvastatin lactone + D-glucuronate  (cytosol)
   Genes: 1169401.3.1672_56.peg

5. 2-hydroxy-S-ibuprofen beta-glucuronidase (2HIBUP_S_GLCAASE)
   2-hydroxy S-ibuprofen-glucuronide + Water => 2-hydroxy-S-ibuprofen + D-glucuronate + proton  (cytosol)
   Genes: 1169401.3.1672_56.peg

6. 2-Hydroxy Carbamazepine Glucuronide beta-glucuronidase (2OH_CBZ_GLC_GLCAASE)
   2-Hydroxy Carbamazepine Glucuronide + Water => 2-Hydroxycarbamazepine + D-glucuronate  (cytosol)
   Genes: 1169401.3.1672_56.peg

7. 2-Hydroxymetronidazole Glucuronide beta-glucuronidase (2OH_MTZ_GLC_GLCAASE)
   2-Hydroxymetronidazole Glucuronide + Water => 2-Hydroxymetronidazole + D-glucuronate  (cytosol)
   Genes: 1169401.3.1672_56.peg

8. 3-hydroxy S-ibuprofen beta-glucuronidase (3HIBUP_S_GLCAASE)
   3-hydroxy S-ibuprofen-glucuronide + Water => 3-hydroxy S-ibuprofen + D-glucuronate + proton  (cytosol)
   Genes: 1169401.3.1672_56.peg

9. 3-Hydroxy Carbamazepine Glucuronide beta-glucuronidase (3OH_CBZ_GLC_GLCAASE)
   3-Hydroxy Carbamazepine Glucuronide + Water => 3-Hydroxycarbamazepine + D-glucuronate  (cytosol)
   Genes: 1169401.3.1672_56.peg

10. 3-Hydroxydesloratadine Glucuronide beta-glucuronidase (3OH_DLOR_GLC_GLCAASE)
   3-Hydroxydesloratadine Glucuronide + Water => 3-Hydroxydesloratadine + D-glucuronate  (cytosol)
   Genes: 1169401.3.1672_56.peg

11. 3-Hydroxy N-Desethylamiodarone Glucuronide (3-Hydroxy_MDEA_Glc) (M15) beta-glucuronidase (3OH_MDEA_GLC_GLCAASE)
   3-Hydroxy N-Desethylamiodarone Glucuronide (3-Hydroxy_MDEA_Glc) (M15) + Water => 3-Hydroxy N-Desethylamiodarone (3-Hydroxy_MDEA) (M8) + D-glucuronate  (cytosol)
   Genes: 1169401.3.1672_56.peg

12. 3-Hydroxymorphinan O-Glucuronide beta-glucuronidase (3OH_MXN_GLC_GLCAASE)
   3-Hydroxymorphinan O-Glucuronide + Water => 3-Hydroxymorphinan + D-glucuronate  (cytosol)
   Genes: 1169401.3.1672_56.peg

13. 4-Dehydroxytempol 1-O-Glucuronide beta-glucuronidase (4DH_TPNO_1GLC_GLCAASE)
   4-Dehydroxytempol 1-O-Glucuronide + Water => 4-Dehydroxytempol + D-glucuronate + proton  (cytosol)
   Genes: 1169401.3.1672_56.peg

14. 4-OH-midazolam-glucuronide beta-glucuronidase (4HMDGLUC_GLCAASE)
   4-OH-midazolam-glucuronide + Water => 4-OH-midazolam + D-glucuronate  (cytosol)
   Genes: 1169401.3.1672_56.peg

15. 4-Hydroxydiclofenac Glucuronide beta-glucuronidase (4OH_DCF_GLC_GLCAASE)
   4-Hydroxydiclofenac Glucuronide + Water => 4-Hydroxydiclofenac + D-glucuronate + proton  (cytosol)
   Genes: 1169401.3.1672_56.peg

16. 4-Hydroxybenzyl Ketoprofen Glucuronide beta-glucuronidase (4OH_KP_GLC_GLCAASE)
   4-Hydroxybenzyl Ketoprofen Glucuronide + Water => 4-Hydroxybenzyl Ketoprofen + D-glucuronate + proton  (cytosol)
   Genes: 1169401.3.1672_56.peg

17. 4-Hydroxy Levamisole Glucuronide beta-glucuronidase (4OH_LEVOLE_GLC_GLCAASE)
   4-Hydroxy Levamisole Glucuronide + Water => 4-Hydroxy Levamisole (M1) + D-glucuronate  (cytosol)
   Genes: 1169401.3.1672_56.peg

18. 4-Hydroxymethamphetamine Glucuronide beta-glucuronidase (4OH_METH_GLC_GLCAASE)
   4-Hydroxymethamphetamine Glucuronide + Water => 4-Hydroxymethamphetamine + D-glucuronate + proton  (cytosol)
   Genes: 1169401.3.1672_56.peg

19. 4-Hydroxypropranolol Glucuronide beta-glucuronidase (4OH_PROPL_GLC_GLCAASE)
   4-Hydroxypropranolol Glucuronide + Water => 4-Hydroxypropanolol + D-glucuronate  (cytosol)
   Genes: 1169401.3.1672_56.peg

20. 4-Hydroxy Triazolam Glucuronide beta-glucuronidase (4OH_TRZ_GLC_GLCAASE)
   4-Hydroxy Triazolam Glucuronide + Water => 4-Hydroxytriazolam + D-glucuronate  (cytosol)
   Genes: 1169401.3.1672_56.peg

21. 4-Hydroxyvoriconazole Glucuronide beta-glucuronidase (4OH_VCZ_GLC_GLCAASE)
   4-Hydroxyvoriconazole Glucuronide + Water => 4-Hydroxyvoriconazole + D-glucuronate + proton  (cytosol)
   Genes: 1169401.3.1672_56.peg

22. Dihydrouracil Dehydrogenase (NADP) (5,6-dihydro-fluorouracil) (56DFURADH)
   5,6-Dihydro-5-fluorouracil + Nicotinamide adenine dinucleotide phosphate <=> 5-Fluorouracil + proton + Nicotinamide adenine dinucleotide phosphate - reduced  (cytosol)
   Genes: 1169401.3.2267_36.peg

23. 5-hydroxy-fluvastatin-glucuronide beta-glucuronidase (5OHFVSGLU_GLCAASE)
   5-hydroxy-fluvastatin-glucuronide + Water => 5-hydroxy-fluvastatin + D-glucuronate  (cytosol)
   Genes: 1169401.3.1672_56.peg

24. 5-Hydroxy-Sulfapyridine-O-Glucuronide beta-glucuronidase (5OH_SULFP_GLC_GLCAASE)
   5-Hydroxy-Sulfapyridine-O-Glucuronide + Water => 5-Hydroxy-Sulfapyridine + D-glucuronate + proton  (cytosol)
   Genes: 1169401.3.1672_56.peg

25. 6-beta-OH-gliclazide-glucuronide beta-glucuronidase (6BHGLZGLC_GLCAASE)
   6-beta-OH-gliclazide-glucuronide + Water => 6-beta-OH-gliclazide + D-glucuronate  (cytosol)
   Genes: 1169401.3.1672_56.peg

26. 6-hydroxy-fluvastatin-glucuronide beta-glucuronidase (6OHFVSGLU_GLCAASE)
   6-hydroxy-fluvastatin-glucuronide + Water => 6-hydroxy-fluvastatin + D-glucuronate  (cytosol)
   Genes: 1169401.3.1672_56.peg

27. 7-beta-OH-gliclazide beta-glucuronidase (7BHGLZ_GLCAASE)
   7-beta-OH-gliclazide-glucuronide + Water => 7-beta-OH-gliclazide + D-glucuronate  (cytosol)
   Genes: 1169401.3.1672_56.peg

28. 7-hydroxy-Efavirenz Glucuronide beta-glucuronidase (7OH_EFV_GLC_GLCAASE)
   7-hydroxy-Efavirenz Glucuronide + Water => 7-hydroxy-Efavirenz + D-glucuronate + proton  (cytosol)
   Genes: 1169401.3.1672_56.peg

29. 8 14-Dihydroxyefavirenz Glucuronide beta-glucuronidase (814DIOH_EFV_GLC_GLCAASE)
   8,14-Dihydroxyefavirenz Glucuronide + Water => 8,14-Dihydroxyefavirenz + D-glucuronate + proton  (cytosol)
   Genes: 1169401.3.1672_56.peg

30. 8-hydroxy-Efavirenz Glucuronide beta-glucuronidase (8OH_EFV_GLC_GLCAASE)
   8-hydroxy-Efavirenz Glucuronide + Water => 8-hydroxy-Efavirenz + D-glucuronate + proton  (cytosol)
   Genes: 1169401.3.1672_56.peg

31. 5-aminosalicylic acid acetylation (AC5ASAc)
   5-Aminosalicylic Acid (Mesalamine) + Acetyl-CoA => N-Acetyl-5-Aminosalicylic Acid + Coenzyme A  (cytosol)
   Genes: 1169401.3.1554_48.peg

32. Acetaminophen glucuronide beta-glucuronidase (ACMPGLU_GLCAASE)
   Acetaminophen glucuronide + Water => acetaminophen/ paracetamol + D-glucuronate  (cytosol)
   Genes: 1169401.3.1672_56.peg

33. Acetaminophen Glucuronide beta-glucuronidase (ACMP_GLC_GLCAASE)
   Acetaminophen Glucuronide + Water => acetaminophen/ paracetamol + D-glucuronate  (cytosol)
   Genes: 1169401.3.1672_56.peg

34. Acetyl 4-Aminobenzoylglycine Glucuronide beta-glucuronidase (AC_AMN_B_GLY_GLC_GLCAASE)
   Acetyl 4-Aminobenzoylglycine Glucuronide + Water => Acetyl 4-Aminobenzoylglycine + D-glucuronate  (cytosol)
   Genes: 1169401.3.1672_56.peg

35. Glycerone Phosphate Phosphohydrolase (Fostamatinib), periplasmatic (ALKP_R788epp)
   O2 [periplasm] + R788 (Fostamatinib) [periplasm] => Carbon dioxide [periplasm] + proton [cytosol] + hydrogenphosphate [cytosol] + R406 [periplasm]

36. 4-Hydroxyalprazolam Glucuronide beta-glucuronidase (ALPZ_4OH_GLC_GLCAASE)
   4-Hydroxyalprazolam Glucuronide + Water => 4-Hydroxyalprazolam + D-glucuronate  (cytosol)
   Genes: 1169401.3.1672_56.peg

37. Alpha-Hydroxyalprazolam Glucuronide beta-glucuronidase (ALPZ_AOH_GLC_GLCAASE)
   Alpha-Hydroxyalprazolam Glucuronide + Water => Alpha-Hydroxyalprazolam + D-glucuronate  (cytosol)
   Genes: 1169401.3.1672_56.peg

38. Desmethylalfentanil Glucuronide (AM14 Glucuronide) beta-glucuronidase (AM14_GLC_GLCAASE)
   Desmethylalfentanil Glucuronide (AM14 Glucuronide) + Water => Desmethylalfentanil (AM14) + D-glucuronate + proton  (cytosol)
   Genes: 1169401.3.1672_56.peg

39. AM1c-glucuronide (cyclosporine) beta-glucuronidase (AM1CGLC_GLCAASE)
   AM1c-glucuronide (cyclosporine) + Water => AM1c (cyclosporine) + D-glucuronate  (cytosol)
   Genes: 1169401.3.1672_56.peg

40. N-(4-Hydroxyphenyl)Propanamide Glucuronide (AM5 Glucuronide) beta-glucuronidase (AM5_GLC_GLCAASE)
   N-(4-Hydroxyphenyl)Propanamide Glucuronide (AM5 Glucuronide) + Water => N-(4-Hydroxyphenyl)Propanamide (AM5) + D-glucuronate + proton  (cytosol)
   Genes: 1169401.3.1672_56.peg

41. Desmethylnoralfentanil Glucuronide (AM6 Glucuronide) beta-glucuronidase (AM6_GLC_GLCAASE)
   Desmethylnoralfentanil Glucuronide (AM6 Glucuronide) + Water => Desmethylnoralfentanil (AM6) + D-glucuronate + proton  (cytosol)
   Genes: 1169401.3.1672_56.peg

42. Carboxylamiodarone Glucuronide (M19) beta-glucuronidase (AMIO_C_GLC_GLCAASE)
   Carboxylamiodarone Glucuronide (M19) + Water => Carboxylamiodarone (M12) + D-glucuronate + proton  (cytosol)
   Genes: 1169401.3.1672_56.peg

43. Amiodarone Glucuronide (M16) beta-glucuronidase (AMIO_GLC_GLCAASE)
   Amiodarone Glucuronide (M16) + Water => Amiodarone + D-glucuronate + proton  (cytosol)
   Genes: 1169401.3.1672_56.peg

44. Amantadine M6 Glucuronide beta-glucuronidase (AMNTD_M6_GLC_GLCAASE)
   Amantadine M6 Glucuronide + Water => Oxidation Product Of M3 M6 + D-glucuronate  (cytosol)
   Genes: 1169401.3.1672_56.peg

45. 4-Aminobenzoylglycine Glucuronide beta-glucuronidase (AMN_B_GLY_GLC_GLCAASE)
   4-Aminobenzoylglycine Glucuronide + Water => 4-Aminobenzoylglycine + D-glucuronate  (cytosol)
   Genes: 1169401.3.1672_56.peg

46. atorvastatin-acyl-glucuronide / G2 beta-glucuronidase (ATVACYLGLUC_GLCAASE)
   atorvastatin-acyl-glucuronide / G2 => atorvastatin-lactone + D-glucuronate  (cytosol)
   Genes: 1169401.3.1672_56.peg

47. atorvastatin-ether-glucuronide -G1 beta-glucuronidase (ATVETHGLUC_GLCAASE)
   atorvastatin-ether-glucuronide -G1 + 2 Water => atorvastatin-acid + 2 D-glucuronate  (cytosol)
   Genes: 1169401.3.1672_56.peg

48. atorvastatin-lactone-ether-glucuronide / G3 beta-glucuronidase (ATVLACGLUC_GLCAASE)
   atorvastatin-lactone-ether-glucuronide / G3 + Water => atorvastatin-lactone + D-glucuronate  (cytosol)
   Genes: 1169401.3.1672_56.peg

49. Bis-(P-Hydroxy-Phenyl)-Pyridyl-2-Methane Glucuronide beta-glucuronidase (BHPM_GLC_GLCAASE)
   Bis-(P-Hydroxy-Phenyl)-Pyridyl-2-Methane Glucuronide + Water => (Bis-(P-Hydroxyphenyl)-Pyridyl-2-Methane + D-glucuronate + proton  (cytosol)
   Genes: 1169401.3.1672_56.peg

50. BILR M10 beta-glucuronidase (BILR_M10_GLCAASE)
   BILR M10 + Water => BILR 355 + D-glucuronate + proton  (cytosol)
   Genes: 1169401.3.1672_56.peg

51. BILR M12 beta-glucuronidase (BILR_M12_GLCAASE)
   BILR M12 + Water => BILR M7 + D-glucuronate + proton  (cytosol)
   Genes: 1169401.3.1672_56.peg

52. BILR M15 beta-glucuronidase (BILR_M15_GLCAASE)
   BILR M15 + Water => BILR M14 + D-glucuronate + proton  (cytosol)
   Genes: 1169401.3.1672_56.peg

53. BILR M16 beta-glucuronidase (BILR_M16_GLCAASE)
   BILR M16 + Water => BILR 355 + D-glucuronate + proton  (cytosol)
   Genes: 1169401.3.1672_56.peg

54. Bosentan Glucuronide beta-glucuronidase (BSN_GLC_GLCAASE)
   Bosentan Glucuronide + Water => Bosentan + D-glucuronate + proton  (cytosol)
   Genes: 1169401.3.1672_56.peg

55. Benzoic Acid Glucuronide beta-glucuronidase (BZ_GLC_GLCAASE)
   Benzoic Acid Glucuronide + Water => benzoate + D-glucuronate + proton  (cytosol)
   Genes: 1169401.3.1672_56.peg

56. S-carboxy ibuprofen beta-glucuronidase (CARIBUP_S_GLCAASE)
   S-carboxy ibuprofen glucuronide + Water => S-carboxy ibuprofen + D-glucuronate + proton  (cytosol)
   Genes: 1169401.3.1672_56.peg

57. Carbamazepine Glucuronide beta-glucuronidase (CBZ_GLC_GLCAASE)
   Carbamazepine Glucuronide + Water => Carbamazepine + D-glucuronate  (cytosol)
   Genes: 1169401.3.1672_56.peg

58. Cytochrome Cbb3 oxidase (Ubiquinol), periplasmatic (CCOuqpp)
   4 proton [cytosol] + 0.5 O2 [cytosol] + Ubiquinol-8 [cytosol] => Water [cytosol] + 4 proton [periplasm] + Ubiquinone-8 [cytosol]

59. CD6168 Glucuronide beta-glucuronidase (CD6168_GLC_GLCAASE)
   CD6168 Glucuronide + Water => CD6168 + D-glucuronate + 2 proton  (cytosol)
   Genes: 1169401.3.1672_56.peg

60. Chloramphenicol 3-Glucuronide beta-glucuronidase (CHLPHNCL_GLC_GLCAASE)
   Chloramphenicol 3-Glucuronide + Water => Chloramphenicol + D-glucuronate  (cytosol)
   Genes: 1169401.3.1672_56.peg

61. Carboxycelecoxib Glucuronide beta-glucuronidase (CLCXB_C_GLC_GLCAASE)
   Carboxycelecoxib Glucuronide + Water => Carboxycelecoxib + D-glucuronate + proton  (cytosol)
   Genes: 1169401.3.1672_56.peg

62. Celecoxib Glucuronide beta-glucuronidase (CLCXB_GLC_GLCAASE)
   Celecoxib Glucuronide + Water => Celecoxib + D-glucuronate  (cytosol)
   Genes: 1169401.3.1672_56.peg

63. Clopidogrel Acyl-Beta-D-Glucuronide beta-glucuronidase (CLOBI_GLC_GLCAASE)
   Clopidogrel Acyl-Beta-D-Glucuronide + Water => Clopidogrel Carboxylic Acid + D-glucuronate  (cytosol)
   Genes: 1169401.3.1672_56.peg

64. cerivastatin-M1-glucuronide beta-glucuronidase (CVM1GLUC_GLCAASE)
   cerivastatin-M1-glucuronide + Water => cerivastatin-M1 + D-glucuronate  (cytosol)
   Genes: 1169401.3.1672_56.peg

65. cerivastatin-M23-glucuronide beta-glucuronidase (CVM23GLUC_GLCAASE)
   cerivastatin-M23-glucuronide + Water => cerivastatin-M23 + D-glucuronate  (cytosol)
   Genes: 1169401.3.1672_56.peg

66. Deaminated Amiodarone Glucuronide (M14) beta-glucuronidase (DAA_GLC_GLCAASE)
   Deaminated Amiodarone Glucuronide (M14) + Water => Deaminated Amiodarone (M5) + D-glucuronate  (cytosol)
   Genes: 1169401.3.1672_56.peg

67. Diclofenac Acyl Glucuronide beta-glucuronidase (DCF_GLC_GLCAASE)
   Diclofenac Acyl Glucuronide + Water => Diclofenac + D-glucuronate + proton  (cytosol)
   Genes: 1169401.3.1672_56.peg

68. Di-N-Desethylamiodarone Glucuronide Conjugate (DDEA_Glc) beta-glucuronidase (DDEA_GLC_GLCAASE)
   Di-N-Desethylamiodarone Glucuronide Conjugate (DDEA_Glc) + Water => Di-N-Desethylamiodarone (DDEA) + D-glucuronate  (cytosol)
   Genes: 1169401.3.1672_56.peg

69. Desmethylastemozole Glucuronide beta-glucuronidase (DES_ASTZL_GLC_GLCAASE)
   Desmethylastemozole Glucuronide + Water => Desmethylastemizole + D-glucuronate  (cytosol)
   Genes: 1169401.3.1672_56.peg

70. Digoxin 16-Glucuronide beta-glucuronidase (DIGOXIN_GLC_GLCAASE)
   Digoxin 16-Glucuronide + Water => Digoxin + D-glucuronate + proton  (cytosol)
   Genes: 1169401.3.1672_56.peg

71. Deleobuvir Glucuronide beta-glucuronidase (DLB_GLC_GLCAASE)
   Deleobuvir Glucuronide + Water => Deleobuvir + D-glucuronate + 2 proton  (cytosol)
   Genes: 1169401.3.1672_56.peg

72. Donepezil Metabolite M11 beta-glucuronidase (DNPZ_M11_GLCAASE)
   Donepezil Metabolite M11 + Water => 6-O-Desmethyldonepezil + D-glucuronate  (cytosol)
   Genes: 1169401.3.1672_56.peg

73. Donepezil Metabolite M12 beta-glucuronidase (DNPZ_M12_GLCAASE)
   Donepezil Metabolite M12 + Water => 5-O-Desmethyl Donepezil + D-glucuronate  (cytosol)
   Genes: 1169401.3.1672_56.peg

74. Donepezil Metabolite M13 beta-glucuronidase (DNPZ_M13_GLCAASE)
   Donepezil Metabolite M13 + Water => Donepezil Metabolite M9 + D-glucuronate  (cytosol)
   Genes: 1169401.3.1672_56.peg

75. Donepezil Metabolite M14 beta-glucuronidase (DNPZ_M14_GLCAASE)
   Donepezil Metabolite M14 + Water => Donepezil Metabolite M9 + D-glucuronate  (cytosol)
   Genes: 1169401.3.1672_56.peg

76. Etravarine Dihydroxylated Glucuronide beta-glucuronidase (DOH_ETR_GLC_GLCAASE)
   Etravarine Dihydroxylated Glucuronide + Water => Etravarine Dihydroxylated (M4, M5, M6) + D-glucuronate + proton  (cytosol)
   Genes: 1169401.3.1672_56.peg

77. Dihydroxyvoriconazole Glucuronide beta-glucuronidase (DOH_VCZ_GLC_GLCAASE)
   Dihydroxyvoriconazole Glucuronide + Water => Dihydroxyvoriconazole + D-glucuronate + proton  (cytosol)
   Genes: 1169401.3.1672_56.peg

78. Dextrorphan O-Glucuronide beta-glucuronidase (DXO_GLC_GLCAASE)
   Dextrorphan O-Glucuronide + Water => Dextrorphan + D-glucuronate + proton  (cytosol)
   Genes: 1169401.3.1672_56.peg

79. Efavirenz Glucuronide beta-glucuronidase (EFV_GLC_GLCAASE)
   Efavirenz Glucuronide + Water => Efavirenz + D-glucuronate + proton  (cytosol)
   Genes: 1169401.3.1672_56.peg

80. Eltrombopag Glucuronide (M2) beta-glucuronidase (ELTR_GLC_GLCAASE)
   Eltrombopag Glucuronide (M2) + Water => Eltrombopag + D-glucuronate + proton  (cytosol)
   Genes: 1169401.3.1672_56.peg

81. Eltrombopag M4 (Glucuronide Conjugate) beta-glucuronidase (ELTR_M4_GLCAASE)
   Eltrombopag M4 (Glucuronide Conjugate) + Water => D-glucuronate + proton + Sb_Y (Intermediate Of M4)  (cytosol)
   Genes: 1169401.3.1672_56.peg

82. Estradiol-17-glucuronide beta-glucuronidase (ESTRADIOLGLC_GLCAASE)
   17beta-estradiol 3-glucosiduronic acid + Water => Estradiol c + D-glucuronate + proton  (cytosol)
   Genes: 1169401.3.1672_56.peg

83. Estriol-16-glucuronide beta-glucuronidase (ESTRIOLGLC_GLCAASE)
   16-Glucuronide-estriol + Water => Estriol c + D-glucuronate + proton  (cytosol)
   Genes: 1169401.3.1672_56.peg

84. Estrone-3-glucuronide beta-glucuronidase (ESTRONEGLC_GLCAASE)
   estrone 3-glucosiduronic acid + Water => Estrone cytosol + D-glucuronate + proton  (cytosol)
   Genes: 1169401.3.1672_56.peg

85. Ezetimibe Glucuronide beta-glucuronidase (EZTMB_GLC_GLCAASE)
   Ezetimibe Glucuronide + Water => Ezetimibe + D-glucuronate  (cytosol)
   Genes: 1169401.3.1672_56.peg

86. Cytosine Deaminase (5-Fluorocytosine) (FCSND)
   5-Fluorocytosine + Water + proton => 5-Fluorouracil + Ammonium  (cytosol)
   Genes: 1169401.3.430.peg

87. Cytosine Deaminase (5-Fluorocytosine), periplasmatic (FCSNDepp)
   5-Fluorocytosine + Water + proton => 5-Fluorouracil + Ammonium  (periplasm)

88. fluvstatin-glucuronide beta-glucuronidase (FVSGLUC_GLCAASE)
   fluvstatin-glucuronide + Water => fluvastatin + D-glucuronate  (cytosol)
   Genes: 1169401.3.1672_56.peg

89. des-isopropyl-dihydro-fluvastatin-tetranor-glucuronide beta-glucuronidase (FVSTETGLU_GLCAASE)
   des-isopropyl-dihydro-fluvastatin-tetranor-glucuronide + Water => des-isopropyl-dihydro-fluvastatin-tetranor + D-glucuronate  (cytosol)
   Genes: 1169401.3.1672_56.peg

90. Galantamine Glucuronide beta-glucuronidase (GLTMN_GLC_GLCAASE)
   Galantamine Glucuronide + Water => D-glucuronate + Galantamine  (cytosol)
   Genes: 1169401.3.1672_56.peg

91. Gemfibrozil 1-O-Beta-Glucuronide beta-glucuronidase (GMFL_GLC_GLCAASE)
   Gemfibrozil 1-O-Beta-Glucuronide + Water => D-glucuronate + Gemfibrozil + proton  (cytosol)
   Genes: 1169401.3.1672_56.peg

92. M3 Glucuronide beta-glucuronidase (GMFL_MIII_GLC_GLCAASE)
   M3 Glucuronide + Water => D-glucuronate + Gemfibrozil M3 (Benzoic Acid Metabolite) + proton  (cytosol)
   Genes: 1169401.3.1672_56.peg

93. M2 Glucuronide beta-glucuronidase (GMFL_MII_GLC_GLCAASE)
   M2 Glucuronide + Water => D-glucuronate + Gemfibrozil M2 (Benzyl Alcohol Metabolite) + proton  (cytosol)
   Genes: 1169401.3.1672_56.peg

94. M1 Glucuronide beta-glucuronidase (GMFL_MI_GLC_GLCAASE)
   M1 Glucuronide + Water => D-glucuronate + Gemfibrozil M1 (4-Ring Hydroxylated Metabolite) + proton  (cytosol)
   Genes: 1169401.3.1672_56.peg

95. glucuronide-thiomethyl-acetaminophen conjugate beta-glucuronidase (GTACMP_GLCAASE)
   glucuronide-thiomethyl-acetaminophen conjugate + Water => D-glucuronate + thiomethyl-conjugate-acetaminophen  (cytosol)
   Genes: 1169401.3.1672_56.peg

96. H+/K+ Gastric/Non-Gastric P-ATPase And ABC ATPase, periplasmatic (HKtpp), EC 3.6.3.10, 3.6.3.12
   ATP [cytosol] + Water [cytosol] + potassium [periplasm] => ADP [cytosol] + proton [periplasm] + potassium [cytosol] + hydrogenphosphate [cytosol]

97. Hesperetin 3 7-Diglucuronide beta-glucuronidase (HST_37_DIGLC_GLCAASE)
   Water + Hesperetin 3,7-Diglucuronide => D-glucuronate + Hesperetin 7-O-Glucuronide (Aglycone Of Hesperidin)  (cytosol)
   Genes: 1169401.3.1672_56.peg

98. Hesperetin 7-O-Glucuronide (Aglycone Of Hesperidin) beta-glucuronidase (HST_7_GLC_GLCAASE)
   Water + Hesperetin 7-O-Glucuronide (Aglycone Of Hesperidin) => D-glucuronate + Hesperetin  (cytosol)
   Genes: 1169401.3.1672_56.peg

99. Hesperetin 3 7-Diglucuronide beta-glucuronidase (HST_37_DIGLC_GLCAASE2)
   Water + Hesperetin 3,7-Diglucuronide => D-glucuronate + Hesperetin 3-O-Glucuronide (Aglycone Of Hesperidin)  (cytosol)
   Genes: 1169401.3.1672_56.peg

100. Hesperetin 3-O-Glucuronide (Aglycone Of Hesperidin) beta-glucuronidase (HST_3_GLC_GLCAASE)
   Water + Hesperetin 3-O-Glucuronide (Aglycone Of Hesperidin) => D-glucuronate + Hesperetin  (cytosol)
   Genes: 1169401.3.1672_56.peg

101. Hesperetin 3-O-Glucuronide 7-Sulfate beta-glucuronidase (HST_3GLC_7S_GLCAASE)
   Water + Hesperetin 3-O-Glucuronide 7-Sulfate => D-glucuronate + proton + Hesperetin 7-O-Sulfate  (cytosol)
   Genes: 1169401.3.1672_56.peg

102. Hesperetin 7-O-Glucuronide 3-Sulfate beta-glucuronidase (HST_7GLC_3S_GLCAASE)
   Water + Hesperetin 7-O-Glucuronide 3-Sulfate => D-glucuronate + proton + Hesperetin 3-O-Sulfate  (cytosol)
   Genes: 1169401.3.1672_56.peg

103. ibuprofen acyl glucuronide beta-glucuronidase (IBUPGLUC_GLCAASE)
   Water + ibuprofen acyl glucuronide => D-glucuronate + proton + ibuprofen-S  (cytosol)
   Genes: 1169401.3.1672_56.peg

104. Indomethacin Glucuronide beta-glucuronidase (IMN_GLC_GLCAASE)
   Water + Indomethacin Glucuronide => D-glucuronate + proton + Indomethacin  (cytosol)
   Genes: 1169401.3.1672_56.peg

105. Indanyl Glucuronide M1 beta-glucuronidase (INV_M1_GLCAASE)
   Water + Indanyl Glucuronide M1 => D-glucuronate + proton + Indinavir  (cytosol)
   Genes: 1169401.3.1672_56.peg

106. 5-aminosalicylic acid acetylation (ISNZDAc)
   Acetyl-CoA + Isoniazid <=> N-Acetylisoniazid + Coenzyme A  (cytosol)
   Genes: 1169401.3.1554_48.peg

107. Isosorbide 5-Mononitrate 2-Beta-D-Glucuronide beta-glucuronidase (ISOSORBIDE_5MN_GLC_GLCAASE)
   Water + Isosorbide 5-Mononitrate 2-Beta-D-Glucuronide => D-glucuronate + Isosorbide 5-Mononitrate  (cytosol)
   Genes: 1169401.3.1672_56.peg

108. Ketoprofen Glucuronide beta-glucuronidase (KPROFEN_GLC_GLCAASE)
   Water + Ketoprofen Glucuronide => D-glucuronate + proton + Ketoprofen (2-(3-Benzoylphenyl)Propionic Acid)  (cytosol)
   Genes: 1169401.3.1672_56.peg

109. Losartan-N1-glucuronide beta-glucuronidase (LSTN1GLUC_GLCAASE)
   Water + Losartan-N1-glucuronide => D-glucuronate + proton + Losartan  (cytosol)
   Genes: 1169401.3.1672_56.peg

110. Losartan-M4 (glucuronide derivative) beta-glucuronidase (LSTNM4_GLCAASE)
   Water + Losartan-M4 (glucuronide derivative) => D-glucuronate + proton + Losartan-E3174/ losartan-M6  (cytosol)
   Genes: 1169401.3.1672_56.peg

111. Losartan-N2-glucuronide / Losartan-M7 beta-glucuronidase (LSTNM7_GLCAASE)
   Water + Losartan-N2-glucuronide / Losartan-M7 => D-glucuronate + proton + Losartan  (cytosol)
   Genes: 1169401.3.1672_56.peg

112. Midazolam-glucuronide beta-glucuronidase (MDZGLC_GLCAASE)
   Water + Midazolam-Glucuronide => D-glucuronate + proton + Midazolam  (cytosol)
   Genes: 1169401.3.1672_56.peg

113. Midazolam Glucuronide beta-glucuronidase (MDZ_GLC_GLCAASE)
   Water + Midazolam Glucuronide => D-glucuronate + Midazolam  (cytosol)
   Genes: 1169401.3.1672_56.peg

114. Misonidazole Glucuronide beta-glucuronidase (MISO_GLC_GLCAASE)
   Water + Misonidazole Glucuronide => D-glucuronate + Misonidazole  (cytosol)
   Genes: 1169401.3.1672_56.peg

115. Morphine 3-Glucuronide beta-glucuronidase (MRPHN_3GLC_GLCAASE)
   Water + Morphine 3-Glucuronide => D-glucuronate + proton + Morphine  (cytosol)
   Genes: 1169401.3.1672_56.peg

116. Morphine 6-Glucuronide beta-glucuronidase (MRPHN_6GLC_GLCAASE)
   Water + Morphine 6-Glucuronide => D-glucuronate + proton + Morphine  (cytosol)
   Genes: 1169401.3.1672_56.peg

117. Metronidazole Beta-D-Glucuronide beta-glucuronidase (MTZ_GLC_GLCAASE)
   Water + Metronidazole Beta-D-Glucuronide => D-glucuronate + Metronidazole  (cytosol)
   Genes: 1169401.3.1672_56.peg

118. Nisoldipine (M5) Glucuronide beta-glucuronidase (NSLDP_M5_GLC_GLCAASE)
   Water + Nisoldipine (M5) Glucuronide => D-glucuronate + proton + Nisoldipine (M5)  (cytosol)
   Genes: 1169401.3.1672_56.peg

119. Norverapamil Glucuronide beta-glucuronidase (NVERP_GLC_GLCAASE)
   Water + proton + Norverapamil Glucuronide => D-glucuronate + Norverapamil  (cytosol)
   Genes: 1169401.3.1672_56.peg

120. beta-glucuronidase reaction product export Norverapamil, periplasmatic (NVERPtepp)
   Norverapamil [cytosol] => Norverapamil [periplasm]

121. N-Hydroxylated Phenacetin Glucuronide beta-glucuronidase (N_OH_PHTN_GLC_GLCAASE)
   N-Hydroxylated Phenacetin Glucuronide + Water => N-Hydroxylated Phenacetin + D-glucuronate  (cytosol)
   Genes: 1169401.3.1672_56.peg

122. O-Desmethylepigalantamine Glucuronide beta-glucuronidase (ODSM_EGLTMN_GLC_GLCAASE)
   Water + O-Desmethylepigalantamine Glucuronide => D-glucuronate + O-Desmethylepigalantamine  (cytosol)
   Genes: 1169401.3.1672_56.peg

123. O-Desmethylgalantamine Glucuronide beta-glucuronidase (ODSM_GLTMN_GLC_GLCAASE)
   Water + O-Desmethylgalantamine Glucuronide => D-glucuronate + O-Desmethylgalantamine  (cytosol)
   Genes: 1169401.3.1672_56.peg

124. Etravarine Monohydroxylated Glucuronide (M7) beta-glucuronidase (OH_ETR_GLC_GLCAASE)
   Water + Etravarine Monohydroxylated Glucuronide (M7) => D-glucuronate + proton + Etravarine Monohydroxylated (M1, M2, M3)  (cytosol)
   Genes: 1169401.3.1672_56.peg

125. Phenobarbital O-Glucuronide beta-glucuronidase (OH_PBL_GLC_GLCAASE)
   Water + Phenobarbital O-Glucuronide => D-glucuronate + P-Hydroxyphenobarbital  (cytosol)
   Genes: 1169401.3.1672_56.peg

126. 3-(3-Hydroxyphenyl)Propionate Glucuronide beta-glucuronidase (PHPPA_GLC_GLCAASE)
   Water + 3-(3-Hydroxyphenyl)Propionate Glucuronide => D-glucuronate + p-hydroxyphenylpropionic acid  (cytosol)
   Genes: 1169401.3.1672_56.peg

127. Phenacetin Glucuronide beta-glucuronidase (PHTN_GLC_GLCAASE)
   Water + Phenacetin Glucuronide => N-Hydroxylated Phenacetin + D-glucuronate  (cytosol)
   Genes: 1169401.3.1672_56.peg

128. Probenecid Acyl Beta-D-Glucuronide beta-glucuronidase (PROB_GLC_GLCAASE)
   Water + Probenecid Acyl Beta-D-Glucuronide => D-glucuronate + proton + Probenecid  (cytosol)
   Genes: 1169401.3.1672_56.peg

129. Prontosil Glucuronide beta-glucuronidase (PRONT_GLC_GLCAASE)
   Water + Prontosil Glucuronide => D-glucuronate + Prontosil  (cytosol)
   Genes: 1169401.3.1672_56.peg

130. Propranolol Glucuronide beta-glucuronidase (PROPL_GLC_GLCAASE)
   Water + Propranolol Glucuronide => D-glucuronate + Propranolol  (cytosol)
   Genes: 1169401.3.1672_56.peg

131. Paroxetine Mii Glucuronide beta-glucuronidase (PRX_MII_GLC_GLCAASE)
   Water + Paroxetine Mii Glucuronide => D-glucuronate + proton + Paroxetine Mii  (cytosol)
   Genes: 1169401.3.1672_56.peg

132. Paroxetine Mi Glucuronide beta-glucuronidase (PRX_MI_GLC_GLCAASE)
   Water + Paroxetine Mi Glucuronide => D-glucuronate + proton + Paroxetine Mi  (cytosol)
   Genes: 1169401.3.1672_56.peg

133. pitavastatin-glucuronide beta-glucuronidase (PTVSTGLUC_GLCAASE)
   2 Water + pitavastatin-glucuronide => 2 D-glucuronate + 2 proton + pitavastatin  (cytosol)
   Genes: 1169401.3.1672_56.peg

134. pravastatin glucuronide beta-glucuronidase (PVSGLUC_GLCAASE)
   Water + pravastatin glucuronide => D-glucuronate + pravastatin  (cytosol)
   Genes: 1169401.3.1672_56.peg

135. Lactam N-Glucuronide Of R406 beta-glucuronidase (R406_GLC_GLCAASE)
   Water + Lactam N-Glucuronide Of R406 => D-glucuronate + proton + R406  (cytosol)
   Genes: 1169401.3.1672_56.peg

136. Glucuronide R529 beta-glucuronidase (R529_GLC_GLCAASE)
   Water + Glucuronide R529 => D-glucuronate + proton + R529  (cytosol)
   Genes: 1169401.3.1672_56.peg

137. Regorafenib-glucuronide beta-glucuronidase (REGFNB_GLC_GLCAASE)
   Water + regorafenib-N-ß-glucuronide => D-glucuronate + proton + Regorafenib  (cytosol)
   Genes: 1169401.3.1672_56.peg

138. Repaglinide Acyl-Beta-D-Glucuronide beta-glucuronidase (REP_GLC_GLCAASE)
   Water + Repaglinide Acyl-Beta-D-Glucuronide => D-glucuronate + proton + Repaglinide  (cytosol)
   Genes: 1169401.3.1672_56.peg

139. SKF 104557 Carbamyl Glucuronide beta-glucuronidase (RPN_104557_CB_GLC_GLCAASE)
   Water + SKF 104557 Carbamyl Glucuronide => Carbon dioxide + D-glucuronate + proton + SKF 104557 (N-Despropyl Ropinirole)  (cytosol)
   Genes: 1169401.3.1672_56.peg

140. SKF 96990 Glucuronide beta-glucuronidase (RPN_96990_GLC_GLCAASE)
   Water + SKF 96990 Glucuronide => D-glucuronate + SKF 96990  (cytosol)
   Genes: 1169401.3.1672_56.peg

141. SKF 89124 Glucuronide beta-glucuronidase (RPN_OH_GLC_GLCAASE)
   Water + SKF 89124 Glucuronide => D-glucuronate + Hydroxy Ropinirole  (cytosol)
   Genes: 1169401.3.1672_56.peg

142. rosuvastatin-glucuronide beta-glucuronidase (RSVGLUC_GLCAASE)
   2 Water + rosuvastatin-glucuronide => 2 D-glucuronate + 2 proton + rosuvastatin  (cytosol)
   Genes: 1169401.3.1672_56.peg

143. R-6-Hydroxywarfarin Glucuronate beta-glucuronidase (R_6OH_WARF_GLC_GLCAASE)
   R-6-Hydroxywarfarin Glucuronate + Water => R-6-Hydroxywarfarin + D-glucuronate + 2 proton  (cytosol)
   Genes: 1169401.3.1672_56.peg

144. R-7-Hydroxy Warfarin Glucuronate beta-glucuronidase (R_7OH_WARF_GLC_GLCAASE)
   R-7-Hydroxy Warfarin Glucuronate + Water => R-7-Hydroxywarfarin + D-glucuronate + 2 proton  (cytosol)
   Genes: 1169401.3.1672_56.peg

145. R-8-Hydroxywarfarin Glucuronate beta-glucuronidase (R_8OH_WARF_GLC_GLCAASE)
   R-8-Hydroxywarfarin Glucuronate + Water => R-8-Hydroxywarfarin + D-glucuronate + 2 proton  (cytosol)
   Genes: 1169401.3.1672_56.peg

146. SCH 488128 beta-glucuronidase (SCH_488128_GLCAASE)
   Water + SCH 488128 => Ezetimibe + D-glucuronate  (cytosol)
   Genes: 1169401.3.1672_56.peg

147. SCH 57871 Glucuronide beta-glucuronidase (SCH_57871_GLC_GLCAASE)
   Water + SCH 57871 Glucuronide => D-glucuronate + SCH 57871  (cytosol)
   Genes: 1169401.3.1672_56.peg

148. Selenate reductase (2-demethylmenaquinone), periplasmatic (SELRdmqpp)
   2-Demethylmenaquinol 8 [cytosol] + selenate [periplasm] => 2-Demethylmenaquinone 8 [cytosol] + Water [periplasm] + selenite [periplasm]

149. Selenate reductase (Menaquinol), periplasmatic (SELRmqpp)
   Menaquinol 8 [cytosol] + selenate [periplasm] => Water [periplasm] + Menaquinone 8 [cytosol] + selenite [periplasm]

150. Nw 1689 Acyl Glucuronide beta-glucuronidase (SFND_1689_GLC_GLCAASE)
   Water + Nw 1689 Acyl Glucuronide => D-glucuronate + proton + Nw 1689 (N-Dealkylated Safinamide)  (cytosol)
   Genes: 1169401.3.1672_56.peg

151. Sulfathiazole Glucuronide beta-glucuronidase (SFTZ_GLC_GLCAASE)
   Water + Sulfathiazole Glucuronide => D-glucuronate + Sulfathiazole  (cytosol)
   Genes: 1169401.3.1672_56.peg

152. simvastatin-acyl-glucuronide beta-glucuronidase (SIMVGLUC_GLCAASE)
   Water + simvastatin-acyl-glucuronide => D-glucuronate + proton + simvastatin dihydroxy acid form  (cytosol)
   Genes: 1169401.3.1672_56.peg

153. 2-Sulfamoylacetylphenol Glucuronide beta-glucuronidase (SMAP_GLC_GLCAASE)
   Water + 2-Sulfamoylacetylphenol Glucuronide => D-glucuronate + proton + 2-Sulfamoylacetylphenol  (cytosol)
   Genes: 1169401.3.1672_56.peg

154. SN38 glucuronide beta-glucuronidase (SN38G_GLCAASE)
   Water + SN38 glucuronide => D-glucuronate + proton + SN-38  (cytosol)
   Genes: 1169401.3.1672_56.peg

155. Sulfinpyrazone Glucuronide beta-glucuronidase (SPZ_GLC_GLCAASE)
   Water + Sulfinpyrazone Glucuronide => D-glucuronate + Sulfinpyrazone  (cytosol)
   Genes: 1169401.3.1672_56.peg

156. Sulfinpyrazone Sulfone Glucuronide beta-glucuronidase (SPZ_SFN_GLC_GLCAASE)
   Water + Sulfinpyrazone Sulfone Glucuronide => D-glucuronate + Sulfinpyrazone Sulfone  (cytosol)
   Genes: 1169401.3.1672_56.peg

157. Sitagliptin M3 (Ether Glucuronide Conjugate Of A Hydroxylated Derivative) beta-glucuronidase (STG_M3_GLCAASE)
   Water + Sitagliptin M3 (Ether Glucuronide Conjugate Of A Hydroxylated Derivative) => D-glucuronate + Sitagliptin  (cytosol)
   Genes: 1169401.3.1672_56.peg

158. Sitagliptin M4 (N-Carbomyl Glucuronide Conjugate) beta-glucuronidase (STG_M4_GLCAASE)
   Water + proton + Sitagliptin M4 (N-Carbomyl Glucuronide Conjugate) => Carbon dioxide + D-glucuronate + Sitagliptin  (cytosol)
   Genes: 1169401.3.1672_56.peg

159. S-4-Hydroxywarfarin Glucuronate beta-glucuronidase (S_4OH_WARF_GLC_GLCAASE)
   S-4-Hydroxywarfarin Glucuronate + Water => S-4-Hydroxywarfarin + D-glucuronate + 2 proton  (cytosol)
   Genes: 1169401.3.1672_56.peg

160. S-6-Hydroxywarfarin Glucuronate beta-glucuronidase (S_6OH_WARF_GLC_GLCAASE)
   S-6-Hydroxywarfarin Glucuronate + Water => S-6-Hydroxywarfarin + D-glucuronate + 2 proton  (cytosol)
   Genes: 1169401.3.1672_56.peg

161. N-(2-Methyl-3-Chlorophenyl)-Anthranilic Acid beta-glucuronidase (TAT_GLCAASE)
   Water + N-(2-Methyl-3-Chlorophenyl)-Anthranilic Acid => D-glucuronate + proton + Tolfenamic Acid  (cytosol)
   Genes: 1169401.3.1672_56.peg

162. Troglitazone Glucuronide beta-glucuronidase (TGZ_GLC_GLCAASE)
   Water + Troglitazone Glucuronide => D-glucuronate + Troglitazone  (cytosol)
   Genes: 1169401.3.1672_56.peg

163. NAD(P) transhydrogenase, periplasmatic (THD2pp), EC 1.6.1.1
   2 proton [periplasm] + Nicotinamide adenine dinucleotide - reduced [cytosol] + Nicotinamide adenine dinucleotide phosphate [cytosol] => 2 proton [cytosol] + Nicotinamide adenine dinucleotide [cytosol] + Nicotinamide adenine dinucleotide phosphate - reduced [cytosol]

164. N-(2-Hydroxymethyl-3-Chlorophenyl)-Anthranilic Acid beta-glucuronidase (TLF_A_M1_GLCAASE)
   Water + N-(2-Hydroxymethyl-3-Chlorophenyl)-Anthranilic Acid => D-glucuronate + proton + Tolfenamic Acid 2  (cytosol)
   Genes: 1169401.3.1672_56.peg

165. N-(2-Hydroxymethyl-3-Chloro-4-Hydroxyphenyl)-Anthranilic Acid beta-glucuronidase (TLF_A_M2_GLCAASE)
   Water + N-(2-Hydroxymethyl-3-Chloro-4-Hydroxyphenyl)-Anthranilic Acid => D-glucuronate + proton + Tolfenamic Acid 2A  (cytosol)
   Genes: 1169401.3.1672_56.peg

166. N-(2-Formyl-3-Chlorophenyl) Anthranilic Acid beta-glucuronidase (TLF_A_M3_GLCAASE)
   Water + N-(2-Formyl-3-Chlorophenyl) Anthranilic Acid => D-glucuronate + proton + Tolfenamic Acid 3  (cytosol)
   Genes: 1169401.3.1672_56.peg

167. Tolfenamic Acid M4A beta-glucuronidase (TLF_A_M4A_GLCAASE)
   Water + Tolfenamic Acid M4A => D-glucuronate + proton + Tolfenamic Acid 1A  (cytosol)
   Genes: 1169401.3.1672_56.peg

168. N-(2-Methyl-3- Chloro-4-Hydroxyphenyl)-Anthranilic Acid beta-glucuronidase (TLF_A_M4_GLCAASE)
   Water + N-(2-Methyl-3- Chloro-4-Hydroxyphenyl)-Anthranilic Acid => D-glucuronate + proton + Tolfenamic Acid 1A  (cytosol)
   Genes: 1169401.3.1672_56.peg

169. Tolfenamic Acid M5A beta-glucuronidase (TLF_A_M5A_GLCAASE)
   Water + Tolfenamic Acid M5A => D-glucuronate + Tolfenamic Acid 1B  (cytosol)
   Genes: 1169401.3.1672_56.peg

170. Tolfenamic Acid M5B beta-glucuronidase (TLF_A_M5B_GLCAASE)
   Water + Tolfenamic Acid M5B => D-glucuronate + N-(2-Methyl-3-Chloro-5-Hydroxyphenyl)-Anthranilic Acid  (cytosol)
   Genes: 1169401.3.1672_56.peg

171. N-(2-Methyl-3-Chloro-5-Hydroxyphenyl)-Anthranilic Acid beta-glucuronidase (TLF_A_M5_GLCAASE)
   Water + N-(2-Methyl-3-Chloro-5-Hydroxyphenyl)-Anthranilic Acid => D-glucuronate + proton + Tolfenamic Acid 1B  (cytosol)
   Genes: 1169401.3.1672_56.peg

172. N-(2-Carboxy-3-Chlorophenyl)-Anthranilic Acid beta-glucuronidase (TLF_A_M6_GLCAASE)
   Water + N-(2-Carboxy-3-Chlorophenyl)-Anthranilic Acid => D-glucuronate + proton + Tolfenamic Acid 4  (cytosol)
   Genes: 1169401.3.1672_56.peg

173. N-(2-Methyl-3-Chloro-4-Metoxyphenyl)-Anthranilic Acid beta-glucuronidase (TLF_A_M9_GLCAASE)
   Water + N-(2-Methyl-3-Chloro-4-Metoxyphenyl)-Anthranilic Acid => D-glucuronate + proton + Tolfenamic Acid 1X  (cytosol)
   Genes: 1169401.3.1672_56.peg

174. Telmisartan Glucuronide beta-glucuronidase (TLMS_GLC_GLCAASE)
   Water + Telmisartan Glucuronide => D-glucuronate + proton + Telmisartan  (cytosol)
   Genes: 1169401.3.1672_56.peg

175. Tolcapone N-Acetyl Amino Glucuronide beta-glucuronidase (TOLCP_AC_GLC_GLCAASE)
   Water + Tolcapone N-Acetyl Amino Glucuronide => D-glucuronate + Tolcapone N-Acetyl Amino Metabolite  (cytosol)
   Genes: 1169401.3.1672_56.peg

176. Tolcapone Amine Glucuronide beta-glucuronidase (TOLCP_AM_GLC_GLCAASE)
   Water + Tolcapone Amine Glucuronide => D-glucuronate + Tolcapone Amine Derivative  (cytosol)
   Genes: 1169401.3.1672_56.peg

177. Tolcapone 3-Beta-D-Glucuronide beta-glucuronidase (TOLCP_GLC_GLCAASE)
   Water + Tolcapone 3-Beta-D-Glucuronide => D-glucuronate + Tolcapone  (cytosol)
   Genes: 1169401.3.1672_56.peg

178. Tempol 1-O-Glucuronide And 4-O-Glucoside beta-glucuronidase (TPNO_1GLC_4G_GLCAASE)
   Water + Tempol 1-O-Glucuronide And 4-O-Glucoside => D-glucuronate + proton + Tempol 4-O-Glucoside  (cytosol)
   Genes: 1169401.3.1672_56.peg

179. Tempol 4-O-Glucuronide beta-glucuronidase (TPNO_4GLC_GLCAASE)
   Water + Tempol 4-O-Glucuronide => D-glucuronate + proton + Tempol Hydroxylamine  (cytosol)
   Genes: 1169401.3.1672_56.peg

180. thiomethyl-sulphoxide-acetaminophen-glucuronide beta-glucuronidase (TSACMGLUC_GLCAASE)
   Water + thiomethyl-sulphoxide-acetaminophen-glucuronide => D-glucuronate + thiomethyl-sulphoxide-conjugate-acetaminophen  (cytosol)
   Genes: 1169401.3.1672_56.peg

181. Eltrombopag M3 (Glucuronide Conjugate) beta-glucuronidase (ELTR_M3_GLCAASE)
   2 S-Adenosyl-L-homocysteine + Eltrombopag M3 (Glucuronide Conjugate) + 4 proton + 2 Nicotinamide adenine dinucleotide - reduced => 2 S-Adenosyl-L-methionine + D-glucuronate + 2 Nicotinamide adenine dinucleotide + Sb-611855 (Intermediate Of M3)  (cytosol)
   Genes: 1169401.3.1672_56.peg

182. glucuronide-conjugate of 3-methoxy-acetaminophen beta-glucuronidase (GLC3MEACP_GLCAASE)
   S-Adenosyl-L-methionine + glucuronide-conjugate of 3-methoxy-acetaminophen + Water => 3-methoxy-acetaminophen + S-Adenosyl-L-homocysteine + D-glucuronate + proton  (cytosol)
   Genes: 1169401.3.1672_56.peg

Genes: 1169401.3.1672_56.peg, 1169401.3.2267_36.peg, 1169401.3.1554_48.peg, 1169401.3.430.peg